iPSC_DA (opencobra/cobratoolbox): Transport, nuclear
Organism: Homo sapiens
15 reactions and 54 genes.

1. dCTP Diffusion in Nucleus
   Deoxycytidine-5?-Triphosphate [cytosol] <=> Deoxycytidine-5?-Triphosphate [nucleus]

2. Transport of dTDP, Nuclear
   Deoxythymidine-5?-Diphosphate [cytosol] <=> Deoxythymidine-5?-Diphosphate [nucleus]

3. Transport of dTTP, Nuclear
   Deoxythymidine-5?-Triphosphate [cytosol] <=> Deoxythymidine-5?-Triphosphate [nucleus]

4. Transport of Deoxyuridine, Nuclear
   Deoxyuridine [cytosol] <=> Deoxyuridine [nucleus]

5. H2O Transport, Nuclear
   Water [nucleus] <=> Water [cytosol]

6. Inositol 1, 3, 4, 5, 6-Pentakisphosphate Nuclear Transport (Diffusion)
   Myo-Inositol 1,3,4,5,6-Pentakisphosphate [cytosol] <=> Myo-Inositol 1,3,4,5,6-Pentakisphosphate [nucleus]

7. Transport of Ammonium ion, Nuclear
   Ammonium [cytosol] <=> Ammonium [nucleus]

8. Phosphatidylinositol Nuclear Transport (Diffusion)
   1-Phosphatidyl-1D-Myo-Inositol [cytosol] <=> 1-Phosphatidyl-1D-Myo-Inositol [nucleus]

9. Phosphatidylinositol 4-Phosphate Nuclear Transport (Diffusion)
   1-Phosphatidyl-1D-Myo-Inositol 4-Phosphate [cytosol] <=> 1-Phosphatidyl-1D-Myo-Inositol 4-Phosphate [nucleus]

10. Diphosphatidylinositol Tetrakisphosphate Nuclear Transport (Diffusion)
   Diphosphoinositol Tetrakisphosphate [cytosol] <=> Diphosphoinositol Tetrakisphosphate [nucleus]

11. HMR 1095
   Proton [cytosol] <=> Proton [nucleus]

12. Prostaglandin-Endoperoxide Synthase
   Oxygen + Proton + Nicotinamide Adenine Dinucleotide Phosphate - Reduced + Timnodonic Acid C20:5, N-3 => Water + Nicotinamide Adenine Dinucleotide Phosphate + 18R-Hydroxy-5Z,8Z,11Z,14Z,16E-Eicosapentaenoic Acid  (cytosol)
   Genes: PTGS2 or PTGS1

13. HMR 8476
   Deoxycytidine [cytosol] <=> Deoxycytidine [nucleus]
   Genes: SLC29A1 or SLC29A2

14. HMR_0025
   Activation-PPARA [nucleus] => Activation-PPARA [cytosol]
   Genes: ME1 or TRIB3 or SULT2A1 or HMGCS1 or G0S2 or SLC27A1 or GLIPR1 or RGL1 or TNFRSF21 or TIAM2 or PLIN2 or NPAS2 or TXNRD1

15. HMR_0030
   Activation-PPARA [cytosol] => Activation-PPARA [nucleus]
   Genes: PDK4 or ABCB4 or FAS or SREBF1 or SCD or PLTP or SULT2A1 or CBX1 or CPT1A or APOA5 or EHHADH or ACADM or APOA1 or SLC27A1 or ACACA or HMGCS2 or FADS2 or CD36 or MTTP or PLIN2 or FADS1 or ACSL1 or UGT2B4 or CPT2 or APOA2 or ACOX1 or FABP1 or ABCA1 or PLIN1 or PEX11A or SLC27A4 or GPD1 or ANGPTL4 or FASN or LPL or CIDEA or PNPLA2 or DGAT1 or PDIA2 or CYP4A11

Genes: ME1, TRIB3, SULT2A1, HMGCS1, G0S2, SLC27A1, GLIPR1, RGL1, TNFRSF21, TIAM2, PLIN2, NPAS2, TXNRD1, PDK4, ABCB4, FAS, SREBF1, SCD, PLTP, CBX1, CPT1A, APOA5, EHHADH, ACADM, APOA1, ACACA, HMGCS2, FADS2, CD36, MTTP, FADS1, ACSL1, UGT2B4, CPT2, APOA2, ACOX1, FABP1, ABCA1, PLIN1, PEX11A, SLC27A4, GPD1, ANGPTL4, FASN, LPL, CIDEA, PNPLA2, DGAT1, PDIA2, CYP4A11, PTGS2, PTGS1, SLC29A1, SLC29A2